One subsystem of EMBL GEMs Escherichia coli UMN026, a genome-scale metabolic model of Escherichia coli UMN026: 61 reactions and 99 genes.
The model file names no subsystems; reactions are grouped by the subsystem or pathway that their identifiers have in BiGG, VMH, KEGG or MetaCyc, so a group may be only a fragment of its pathway.

reaction | equation | compartment | EC | gene rule | PMID
ATP synthase (four protons for one ATP) (periplasm) | ADP [cytosol] + Phosphate [cytosol] + 4 H+ [periplasm] → ATP [cytosol] + 3 H+ [cytosol] + H2O [cytosol] | several | 3.6.3.14 | (YP_002414896.1 and YP_002414897.1 and YP_002414898.1 and YP_002414899.1 and YP_002414900.1 and YP_002414901.1 and YP_002414902.1 and YP_002414903.1) or (YP_002414896.1 and YP_002414897.1 and YP_002414898.1 and YP_002414899.1 and YP_002414900.1 and YP_002414901.1 and YP_002414902.1 and YP_002414903.1 and YP_002414904.1) | -
Cytochrome oxidase bd (ubiquinol-8: 2 protons) | 2 H+ [cytosol] + 0.5 O2 [cytosol] + Ubiquinol-8 [cytosol] → H2O [cytosol] + Ubiquinone-8 [cytosol] + 2 H+ [extracellular space] | several | - | (YP_002411579.1 and YP_002411580.1) or (YP_002411921.1 and YP_002411922.1) | -
Cytochrome oxidase bd (ubiquinol-8: 2 protons) (periplasm) | 2 H+ [cytosol] + 0.5 O2 [cytosol] + Ubiquinol-8 [cytosol] → H2O [cytosol] + Ubiquinone-8 [cytosol] + 2 H+ [periplasm] | several | - | (YP_002411579.1 and YP_002411580.1) or (YP_002411921.1 and YP_002411922.1) | -
Cytochrome oxidase bo3 (ubiquinol-8: 2.5 protons) | 2.5 H+ [cytosol] + 0.5 O2 [cytosol] + Ubiquinol-8 [cytosol] → H2O [cytosol] + Ubiquinone-8 [cytosol] + 2.5 H+ [extracellular space] | several | - | YP_002411231.1 and YP_002411232.1 and YP_002411233.1 and YP_002411234.1 | -
Cytochrome oxidase bo3 (ubiquinol-8: 4 protons) (periplasm) | 4 H+ [cytosol] + 0.5 O2 [cytosol] + Ubiquinol-8 [cytosol] → H2O [cytosol] + Ubiquinone-8 [cytosol] + 4 H+ [periplasm] | several | - | YP_002411231.1 and YP_002411232.1 and YP_002411233.1 and YP_002411234.1 | -
Formate dehydrogenase (quinone-8: 2 protons) | Formate [cytosol] + 3 H+ [cytosol] + Ubiquinone-8 [cytosol] → CO2 [cytosol] + Ubiquinol-8 [cytosol] + 2 H+ [extracellular space] | several | 1.2.2.1 | YP_002415220.1 or (YP_002412465.1 and YP_002412466.1 and YP_002412467.1) or (YP_002415040.1 and YP_002415041.1 and YP_002415042.1) | -
Formate dehydrogenase (quinone-8) (periplasm) | 2 H+ [cytosol] + Ubiquinone-8 [cytosol] + Formate [periplasm] → Ubiquinol-8 [cytosol] + CO2 [periplasm] + H+ [periplasm] | several | - | (YP_002412465.1 and YP_002415040.1) or (YP_002412465.1 and YP_002412466.1 and YP_002412467.1) or (YP_002412465.1 and YP_002415040.1 and YP_002415041.1) or (YP_002415040.1 and YP_002415041.1 and YP_002415042.1) | -
Formate dehydrogenase (quinone-8) (periplasm) | 2 H+ [cytosol] + Ubiquinone-8 [cytosol] + Formate [periplasm] → CO2 [cytosol] + Ubiquinol-8 [cytosol] + H+ [periplasm] | several | 1.2.2.1 | (YP_002412465.1 and YP_002412466.1 and YP_002412467.1) or (YP_002415040.1 and YP_002415041.1 and YP_002415042.1) | -
Glycerol-3-phosphate dehydrogenase (ubiquinone-8) | Glycerol 3-phosphate + Ubiquinone-8 → Dihydroxyacetone phosphate + Ubiquinol-8 | cytosol | - | YP_002414535.1 or (YP_002413292.1 and YP_002413293.1 and YP_002413294.1) | -
Glucose dehydrogenase (ubiquinone-8 as acceptor) | Ubiquinone-8 [cytosol] + D-Glucose [extracellular space] + H2O [extracellular space] → Ubiquinol-8 [cytosol] + D-Gluconate [extracellular space] + H+ [extracellular space] | several | - | YP_002410900.1 | -
Glucose dehydrogenase (ubiquinone-8 as acceptor) (periplasm) | Ubiquinone-8 [cytosol] + D-Glucose [periplasm] + H2O [periplasm] → Ubiquinol-8 [cytosol] + D-Gluconate [periplasm] + H+ [periplasm] | several | - | YP_002410900.1 or YP_002411780.1 | -
Hydrogenase (ubiquinone-8: 2 protons) | 2 H+ [cytosol] + H2 [cytosol] + Ubiquinone-8 [cytosol] → Ubiquinol-8 [cytosol] + 2 H+ [extracellular space] | several | - | (YP_002414140.1 and YP_002414143.1) or (YP_002411915.1 and YP_002411916.1 and YP_002411917.1) or (YP_002413732.1 and YP_002413733.1 and YP_002413734.1 and YP_002413735.1 and YP_002413736.1 and YP_002413737.1) | -
Hydrogenase (ubiquinone-8: 2 protons) (periplasm) | 2 H+ [cytosol] + H2 [cytosol] + Ubiquinone-8 [cytosol] → Ubiquinol-8 [cytosol] + 2 H+ [periplasm] | several | - | (YP_002414140.1 and YP_002414143.1) or (YP_002411915.1 and YP_002411916.1 and YP_002411917.1) or (YP_002414140.1 and YP_002414141.1 and YP_002414142.1 and YP_002414143.1) or (YP_002413505.2 and YP_002413732.1 and YP_002413733.1 and YP_002413735.1 and YP_002413736.1 and YP_002413737.1) or (YP_002413732.1 and YP_002413733.1 and YP_002413734.1 and YP_002413735.1 and YP_002413736.1 and YP_002413737.1) | -
D-lactate dehydrogenase | D-Lactate + Ubiquinone-8 → Pyruvate + Ubiquinol-8 | cytosol | - | YP_002413181.1 | -
Pyruvate oxidase | H2O + Pyruvate + Ubiquinone-8 → Acetate + CO2 + Ubiquinol-8 | cytosol | - | YP_002411819.1 | -
L-Lactate dehydrogenase (ubiquinone) | L-Lactate + Ubiquinone-8 → Pyruvate + Ubiquinol-8 | cytosol | 1.1.2.3 | YP_002414759.1 or (YP_002411109.1 and YP_002411110.1 and YP_002411111.1) | -
NADH dehydrogenase (ubiquinone-8 & 3 protons) | 4 H+ [cytosol] + NADH [cytosol] + Ubiquinone-8 [cytosol] → NAD+ [cytosol] + Ubiquinol-8 [cytosol] + 3 H+ [extracellular space] | several | 1.6.5.3 | YP_002413325.2 and YP_002413326.1 and YP_002413327.1 and YP_002413328.1 and YP_002413329.1 and YP_002413330.1 and YP_002413331.1 and YP_002413332.4 and YP_002413333.1 and YP_002413334.1 and YP_002413335.4 and YP_002413336.1 and YP_002413337.1 | -
NADH dehydrogenase (ubiquinone-8 & 3 protons) (periplasm) | 4 H+ [cytosol] + NADH [cytosol] + Ubiquinone-8 [cytosol] → NAD+ [cytosol] + Ubiquinol-8 [cytosol] + 3 H+ [periplasm] | several | 1.6.5.3 | YP_002413325.2 and YP_002413326.1 and YP_002413327.1 and YP_002413328.1 and YP_002413329.1 and YP_002413330.1 and YP_002413331.1 and YP_002413332.4 and YP_002413333.1 and YP_002413334.1 and YP_002413335.4 and YP_002413336.1 and YP_002413337.1 | -
NADH dehydrogenase (ubiquinone-8 ) | H+ + NADH + Ubiquinone-8 → NAD+ + Ubiquinol-8 | cytosol | - | YP_002412039.1 | -
NADPH Quinone Reductase (Ubiquinone-8) | H+ + NADPH + Ubiquinone-8 → NADP+ + Ubiquinol-8 | cytosol | - | YP_002414174.1 or YP_002415191.1 | -
NAD transhydrogenase | NAD+ + NADPH → NADH + NADP+ | cytosol | 1.6.1.3 | YP_002415108.1 or (YP_002412621.1 and YP_002412622.1) | -
Nitrate reductase (Ubiquinol-8) | 2 H+ [cytosol] + Nitrate [cytosol] + Ubiquinol-8 [cytosol] → H2O [cytosol] + Nitrite [cytosol] + Ubiquinone-8 [cytosol] + 2 H+ [extracellular space] | several | - | YP_002412267.1 and YP_002412268.1 and YP_002412269.1 and YP_002412270.1 | -
Nitrite Reductase (NADH) | 5 H+ + 3 NADH + Nitrite → 2 H2O + 3 NAD+ + Ammonium | cytosol | 1.7.1.4 | YP_002414480.1 and YP_002414481.1 | -
Nitrate reductase (Ubiquinol-8) (periplasm) | 2 H+ [cytosol] + Nitrate [cytosol] + Ubiquinol-8 [cytosol] → H2O [cytosol] + Nitrite [cytosol] + Ubiquinone-8 [cytosol] + 2 H+ [periplasm] | several | - | (YP_002412267.1 and YP_002412268.1 and YP_002412269.1 and YP_002412270.1) or (YP_002412267.1 and YP_002412268.1 and YP_002412456.1 and YP_002412457.1) or (YP_002412456.1 and YP_002412457.1 and YP_002412458.1 and YP_002412459.1) | -
Succinate dehyrdogenase | FADH2 + Ubiquinone-8 → FAD + Ubiquinol-8 | cytosol | - | YP_002411557.1 and YP_002411558.1 and YP_002411559.1 and YP_002411560.1 | -
NAD(P) transhydrogenase | NADH [cytosol] + NADP+ [cytosol] + 2 H+ [extracellular space] → 2 H+ [cytosol] + NAD+ [cytosol] + NADPH [cytosol] | several | 1.6.1.1 | YP_002412621.1 and YP_002412622.1 | -
NAD(P) transhydrogenase (periplasm) | NADH [cytosol] + NADP+ [cytosol] + 2 H+ [periplasm] → 2 H+ [cytosol] + NAD+ [cytosol] + NADPH [cytosol] | several | 1.6.1.1 | YP_002412621.1 and YP_002412622.1 | -
Thioredoxin reductase (NADPH) | H+ + NADPH + Oxidized thioredoxin → NADP+ + Reduced thioredoxin | cytosol | 1.8.1.9 | YP_002411302.1 or YP_002411461.1 or YP_002411836.1 or (YP_002411836.1 and YP_002413607.1) or (YP_002411836.1 and YP_002414936.1) | -
Crotonobetainyl-CoA: carnitine CoA transferase | L-Carnitine + Crotonobetainyl-CoA ⇌ L-Carnitinyl-CoA + Crotonobetaine | cytosol | 2.8.3.21 | YP_002410818.1 | -
Carnityl-CoA dehydratse | L-Carnitinyl-CoA ⇌ Crotonobetainyl-CoA + H2O | cytosol | 4.2.1.149 | YP_002410816.4 | -
Cytochrome oxidase bd (menaquinol-8: 2 protons) (periplasm) | 2 H+ [cytosol] + Menaquinol 8 [cytosol] + 0.5 O2 [cytosol] → H2O [cytosol] + Menaquinone 8 [cytosol] + 2 H+ [periplasm] | several | - | YP_002411921.1 and YP_002411922.1 | -
Formate Dehydrogenase (menaquinone-8: 2 protons) | Formate [cytosol] + 3 H+ [cytosol] + Menaquinone 8 [cytosol] → CO2 [cytosol] + Menaquinol 8 [cytosol] + 2 H+ [extracellular space] | several | 1.2.2.1 | (YP_002412465.1 and YP_002412466.1 and YP_002412467.1) or (YP_002415040.1 and YP_002415041.1 and YP_002415042.1) | -
Dimethyl sulfoxide reductase (Menaquinol 8) | Menaquinol 8 [cytosol] + Dimethyl sulfoxide [extracellular space] → Menaquinone 8 [cytosol] + Dimethyl sulfide [extracellular space] + H2O [extracellular space] | several | - | YP_002412892.1 and YP_002412893.1 | -
Formate Dehydrogenase (menaquinone-8) (periplasm) | 2 H+ [cytosol] + Menaquinone 8 [cytosol] + Formate [periplasm] → Menaquinol 8 [cytosol] + CO2 [periplasm] + H+ [periplasm] | several | - | (YP_002412465.1 and YP_002412466.1 and YP_002412467.1) or (YP_002412465.1 and YP_002415040.1 and YP_002415041.1) or (YP_002415040.1 and YP_002415041.1 and YP_002415042.1) | -
Dimethyl sulfoxide reductase (Menaquinol 8) (periplasm) | Menaquinol 8 [cytosol] + Dimethyl sulfoxide [periplasm] → Menaquinone 8 [cytosol] + Dimethyl sulfide [periplasm] + H2O [periplasm] | several | - | YP_002412892.1 and YP_002412893.1 | -
Formate Dehydrogenase (menaquinone-8) (periplasm) | 2 H+ [cytosol] + Menaquinone 8 [cytosol] + Formate [periplasm] → CO2 [cytosol] + Menaquinol 8 [cytosol] + H+ [periplasm] | several | 1.2.2.1 | (YP_002412465.1 and YP_002412466.1 and YP_002412467.1) or (YP_002415040.1 and YP_002415041.1 and YP_002415042.1) | -
Nitrate reductase (Menaquinol-8) | 2 H+ [cytosol] + Menaquinol 8 [cytosol] + Nitrate [cytosol] → H2O [cytosol] + Menaquinone 8 [cytosol] + Nitrite [cytosol] + 2 H+ [extracellular space] | several | - | YP_002412267.1 and YP_002412268.1 and YP_002412269.1 and YP_002412270.1 | -
Glycerol-3-phosphate dehydrogenase (menaquinone-8) | Glycerol 3-phosphate + Menaquinone 8 → Dihydroxyacetone phosphate + Menaquinol 8 | cytosol | - | YP_002413292.1 and YP_002413293.1 and YP_002413294.1 | -
Nitrate reductase (Menaquinol-8) (periplasm) | 2 H+ [cytosol] + Menaquinol 8 [cytosol] + Nitrate [cytosol] → H2O [cytosol] + Menaquinone 8 [cytosol] + Nitrite [cytosol] + 2 H+ [periplasm] | several | - | (YP_002412267.1 and YP_002412268.1 and YP_002412269.1 and YP_002412270.1) or (YP_002412267.1 and YP_002412268.1 and YP_002412456.1 and YP_002412457.1) or (YP_002412456.1 and YP_002412457.1 and YP_002412458.1 and YP_002412459.1) | -
Hydrogenase (menaquinone8: 2 protons) (periplasm) | 2 H+ [cytosol] + H2 [cytosol] + Menaquinone 8 [cytosol] → Menaquinol 8 [cytosol] + 2 H+ [periplasm] | several | - | (YP_002414140.1 and YP_002414143.1) or (YP_002411915.1 and YP_002411916.1 and YP_002411917.1) or (YP_002414140.1 and YP_002414141.1 and YP_002414142.1 and YP_002414143.1) | -
Tetrathionate Dehydrogenase menaquinone 8  periplasm | Menaquinol 8 [cytosol] + Tetrathionate [periplasm] → Menaquinone 8 [cytosol] + 2 H+ [periplasm] + 2 Thiosulfate [periplasm] | several | - | - | -
L-Lactate dehydrogenase (menaquinone) | L-Lactate + Menaquinone 8 → Menaquinol 8 + Pyruvate | cytosol | 1.1.2.3 | YP_002414759.1 or (YP_002411109.1 and YP_002411110.1 and YP_002411111.1) | -
Trimethylamine N-oxide reductase (menaquinol 8) | Menaquinol 8 [cytosol] + H+ [extracellular space] + Trimethylamine N-oxide [extracellular space] → Menaquinone 8 [cytosol] + H2O [extracellular space] + Trimethylamine [extracellular space] | several | - | (YP_002411931.1 and YP_002411932.1) or (YP_002412892.1 and YP_002412893.1) | -
NADH dehydrogenase (menaquinone-8 & 0 protons) | H+ + Menaquinone 8 + NADH → Menaquinol 8 + NAD+ | cytosol | - | YP_002411939.1 or YP_002412039.1 | -
Trimethylamine N-oxide reductase (menaquinol 8) (periplasm) | Menaquinol 8 [cytosol] + H+ [periplasm] + Trimethylamine N-oxide [periplasm] → Menaquinone 8 [cytosol] + H2O [periplasm] + Trimethylamine [periplasm] | several | - | (YP_002411931.1 and YP_002411932.1) or (YP_002412892.1 and YP_002412893.1) | -
NADH dehydrogenase (menaquinone-8 & 3 protons) (periplasm) | 4 H+ [cytosol] + Menaquinone 8 [cytosol] + NADH [cytosol] → Menaquinol 8 [cytosol] + NAD+ [cytosol] + 3 H+ [periplasm] | several | 1.6.5.3 | YP_002413325.2 and YP_002413326.1 and YP_002413327.1 and YP_002413328.1 and YP_002413329.1 and YP_002413330.1 and YP_002413331.1 and YP_002413332.4 and YP_002413333.1 and YP_002413334.1 and YP_002413335.4 and YP_002413336.1 and YP_002413337.1 | -
NADH dehydrogenase (menaquinone-8 & 2 protons) | 3 H+ [cytosol] + Menaquinone 8 [cytosol] + NADH [cytosol] → Menaquinol 8 [cytosol] + NAD+ [cytosol] + 2 H+ [extracellular space] | several | 1.6.5.3 | YP_002413325.2 and YP_002413326.1 and YP_002413327.1 and YP_002413328.1 and YP_002413329.1 and YP_002413330.1 and YP_002413331.1 and YP_002413332.4 and YP_002413333.1 and YP_002413334.1 and YP_002413335.4 and YP_002413336.1 and YP_002413337.1 | -
NADPH Quinone Reductase (Menaquinone-8) | H+ + Menaquinone 8 + NADPH → Menaquinol 8 + NADP+ | cytosol | - | YP_002411939.1 or YP_002414174.1 | -
Dimethyl sulfoxide reductase (Demethylmenaquinol 8) | 2-Demethylmenaquinol 8 [cytosol] + Dimethyl sulfoxide [extracellular space] → 2-Demethylmenaquinone 8 [cytosol] + Dimethyl sulfide [extracellular space] + H2O [extracellular space] | several | - | YP_002412892.1 and YP_002412893.1 | -
Glycerol-3-phosphate dehydrogenase (demethylmenaquinone-8) | 2-Demethylmenaquinone 8 + Glycerol 3-phosphate → 2-Demethylmenaquinol 8 + Dihydroxyacetone phosphate | cytosol | 1.1.99.5 | YP_002413292.1 and YP_002413293.1 and YP_002413294.1 | -
Dimethyl sulfoxide reductase (Demethylmenaquinol 8) (periplasm) | 2-Demethylmenaquinol 8 [cytosol] + Dimethyl sulfoxide [periplasm] → 2-Demethylmenaquinone 8 [cytosol] + Dimethyl sulfide [periplasm] + H2O [periplasm] | several | - | YP_002412892.1 and YP_002412893.1 | -
Hydrogenase (Demethylmenaquinone-8: 2 protons) | 2-Demethylmenaquinone 8 [cytosol] + 2 H+ [cytosol] + H2 [cytosol] → 2-Demethylmenaquinol 8 [cytosol] + 2 H+ [extracellular space] | several | 1.18.99.1 | (YP_002414140.1 and YP_002414143.1) or (YP_002411915.1 and YP_002411916.1 and YP_002411917.1) | -
Trimethylamine N-oxide reductase (demethylmenaquinol 8) | 2-Demethylmenaquinol 8 [cytosol] + H+ [extracellular space] + Trimethylamine N-oxide [extracellular space] → 2-Demethylmenaquinone 8 [cytosol] + H2O [extracellular space] + Trimethylamine [extracellular space] | several | - | (YP_002411931.1 and YP_002411932.1) or (YP_002412892.1 and YP_002412893.1) | -
Hydrogenase (Demethylmenaquinone-8: 2 protons) (periplasm) | 2-Demethylmenaquinone 8 [cytosol] + 2 H+ [cytosol] + H2 [cytosol] → 2-Demethylmenaquinol 8 [cytosol] + 2 H+ [periplasm] | several | 1.18.99.1 | (YP_002414140.1 and YP_002414143.1) or (YP_002411915.1 and YP_002411916.1 and YP_002411917.1) or (YP_002414140.1 and YP_002414141.1 and YP_002414142.1 and YP_002414143.1) | -
Trimethylamine N-oxide reductase (demethylmenaquinol 8) (periplasm) | 2-Demethylmenaquinol 8 [cytosol] + H+ [periplasm] + Trimethylamine N-oxide [periplasm] → 2-Demethylmenaquinone 8 [cytosol] + H2O [periplasm] + Trimethylamine [periplasm] | several | - | (YP_002411931.1 and YP_002411932.1) or (YP_002412892.1 and YP_002412893.1) | -
NADH dehydrogenase (demethylmenaquinone-8 & 3 protons) (periplasm) | 2-Demethylmenaquinone 8 [cytosol] + 4 H+ [cytosol] + NADH [cytosol] → 2-Demethylmenaquinol 8 [cytosol] + NAD+ [cytosol] + 3 H+ [periplasm] | several | 1.6.5.3 | YP_002413325.2 and YP_002413326.1 and YP_002413327.1 and YP_002413328.1 and YP_002413329.1 and YP_002413330.1 and YP_002413331.1 and YP_002413332.4 and YP_002413333.1 and YP_002413334.1 and YP_002413335.4 and YP_002413336.1 and YP_002413337.1 | -
NADH dehydrogenase (demethylmenaquinone-8 & 2.8 protons) | 2-Demethylmenaquinone 8 [cytosol] + 3.8 H+ [cytosol] + NADH [cytosol] → 2-Demethylmenaquinol 8 [cytosol] + NAD+ [cytosol] + 2.8 H+ [extracellular space] | several | 1.6.5.3 | YP_002413325.2 and YP_002413326.1 and YP_002413327.1 and YP_002413328.1 and YP_002413329.1 and YP_002413330.1 and YP_002413331.1 and YP_002413332.4 and YP_002413333.1 and YP_002413334.1 and YP_002413335.4 and YP_002413336.1 and YP_002413337.1 | -
NADH dehydrogenase (demethylmenaquinone-8 & 0 protons) | 2-Demethylmenaquinone 8 + H+ + NADH → 2-Demethylmenaquinol 8 + NAD+ | cytosol | - | YP_002412039.1 | -
NADPH Quinone Reductase (2-Demethylmenaquinone-8) | 2-Demethylmenaquinone 8 + H+ + NADPH → 2-Demethylmenaquinol 8 + NADP+ | cytosol | - | YP_002414174.1 | -
Fumarate reductase | Fumarate + Ubiquinol-8 → Ubiquinone-8 + Succinate | cytosol | - | YP_002415286.1 and YP_002415287.1 and YP_002415288.1 and YP_002415289.1 | -
Succinate dehydrogenase (irreversible) | Ubiquinone-8 + Succinate → Fumarate + Ubiquinol-8 | cytosol | - | YP_002411557.1 and YP_002411558.1 and YP_002411559.1 and YP_002411560.1 | -

Subsystem: Oxidative Phosphorylation